Biosynthesis of secondary metabolites in Saccharomyces cerevisiae S288C (part 4 of 8)
Subsystem of ecYeastGEM_Std (SysBioChalmers/workshops), a genome-scale metabolic model of Saccharomyces cerevisiae S288C. It holds 1125 reactions and 293 genes.

523. hexokinase (D-mannose:ATP) (No2) (r_0535No2)
   1.0138e-06 prot_P04806 + pmet_r_0535 => ADP + D-mannose 6-phosphate + H+  (cytoplasm)
   Genes: HXK1 [YFR053C]

524. hexokinase (D-mannose:ATP) (No3) (r_0535No3)
   2.1924e-06 prot_P04807 + pmet_r_0535 => ADP + D-mannose 6-phosphate + H+  (cytoplasm)
   Genes: HXK2 [YGL253W]

525. isocitrate dehydrogenase (NADP+), peroxisomal (No1) (r_0661No1)
   isocitrate [peroxisome] + NADP(+) [peroxisome] + 4.7646e-06 prot_P53982 [cytoplasm] => 2-oxoglutarate [peroxisome] + carbon dioxide [peroxisome] + NADPH [peroxisome]
   Genes: IDP3 [YNL009W]

526. L-allo-threonine aldolase (No1) (r_0675No1)
   L-allothreonine + 6.4599e-06 prot_P37303 => acetaldehyde + L-glycine  (cytoplasm)
   Genes: GLY1 [YEL046C]

527. L-hydroxyproline reductase (NADP) (No1) (r_0687No1)
   1-pyrroline-3-hydroxy-5-carboxylic acid + 2 H+ + NADPH + 4.0026e-07 prot_P32263 => L-proline + NADP(+)  (cytoplasm)
   Genes: PRO3 [YER023W]

528. L-threonine deaminase (No1) (r_0693No1)
   L-threonine [mitochondrion] + 9.6787e-07 prot_P00927 [cytoplasm] => 2-oxobutanoate [mitochondrion] + ammonium [mitochondrion]
   Genes: ILV1 [YER086W]

529. 2-aceto-2-hydroxybutanoate synthase (arm) (arm_r_0016)
   2-oxobutanoate + H+ + pyruvate => pmet_r_0016  (mitochondrion)
   Genes: (ILV6 [YCL009C] and ILV2 [YMR108W]) or ILV2 [YMR108W]

530. 2-aceto-2-hydroxybutanoate synthase (No1) (r_0016No1)
   pmet_r_0016 [mitochondrion] + 1.7253e-05 prot_P07342 [cytoplasm] + 1.7253e-05 prot_P25605 [cytoplasm] => (S)-2-acetyl-2-hydroxybutanoate [mitochondrion] + carbon dioxide [mitochondrion]
   Genes: ILV6 [YCL009C] and ILV2 [YMR108W]

531. ketol-acid reductoisomerase (2-aceto-2-hydroxybutanoate) (No1) (r_0669No1)
   (S)-2-acetyl-2-hydroxybutanoate [mitochondrion] + H+ [mitochondrion] + NADPH [mitochondrion] + 0.00028345 prot_P06168 [cytoplasm] => (2R,3R)-2,3-dihydroxy-3-methylpentanoate [mitochondrion] + NADP(+) [mitochondrion]
   Genes: ILV5 [YLR355C]

532. dihydroxy-acid dehydratase (2,3-dihydroxy-3-methylpentanoate) (No1) (r_0353No1)
   (2R,3R)-2,3-dihydroxy-3-methylpentanoate [mitochondrion] + 1.1111e-05 prot_P39522 [cytoplasm] => (S)-3-methyl-2-oxopentanoate [mitochondrion] + H2O [mitochondrion]
   Genes: ILV3 [YJR016C]

533. 2-aceto-2-hydroxybutanoate synthase (No2) (r_0016No2)
   pmet_r_0016 [mitochondrion] + 1.7253e-05 prot_P07342 [cytoplasm] => (S)-2-acetyl-2-hydroxybutanoate [mitochondrion] + carbon dioxide [mitochondrion]
   Genes: ILV2 [YMR108W]

534. lanosterol synthase (No1) (r_0698No1)
   (S)-2,3-epoxysqualene + 0.14343 prot_P38604 => lanosterol  (cytoplasm)
   Genes: ERG7 [YHR072W]

535. cytochrome P450 lanosterol 14-alpha-demethylase (NADP) (No1) (r_0317No1)
   2 H+ + lanosterol + 3 NADPH + 3 oxygen + 8.1699e-05 prot_P10614 + 8.1699e-05 prot_P16603 => 4,4-dimethyl-5alpha-cholesta-8,14,24-trien-3beta-ol + formate + 4 H2O + 3 NADP(+)  (cytoplasm)
   Genes: ERG11 [YHR007C] and NCP1 [YHR042W]

536. C-14 sterol reductase (No1) (r_0231No1)
   4,4-dimethyl-5alpha-cholesta-8,14,24-trien-3beta-ol + H+ + NADPH + 0.00429 prot_P32462 => 14-demethyllanosterol + NADP(+)  (cytoplasm)
   Genes: ERG24 [YNL280C]

537. methylisocitrate lyase (No1) (r_0734No1)
   (2S,3R)-3-hydroxybutane-1,2,3-tricarboxylic acid [mitochondrion] + 2.1044e-05 prot_Q12031 [cytoplasm] => pyruvate [mitochondrion] + succinate [mitochondrion]
   Genes: ICL2 [YPR006C]

538. acetolactate synthase (arm) (arm_r_0097)
   H+ + 2 pyruvate => pmet_r_0097  (mitochondrion)
   Genes: (ILV6 [YCL009C] and ILV2 [YMR108W]) or ILV2 [YMR108W]

539. acetolactate synthase (No1) (r_0097No1)
   3.4507e-05 prot_P07342 [cytoplasm] + 3.4507e-05 prot_P25605 [cytoplasm] + pmet_r_0097 [mitochondrion] => 2-acetyllactic acid [mitochondrion] + carbon dioxide [mitochondrion]
   Genes: ILV6 [YCL009C] and ILV2 [YMR108W]

540. acetohydroxy acid isomeroreductase (No1) (r_0096No1)
   2-acetyllactic acid [mitochondrion] + H+ [mitochondrion] + NADPH [mitochondrion] + 1.51791e-05 prot_P06168 [cytoplasm] => (R)-2,3-dihydroxy-3-methylbutanoate [mitochondrion] + NADP(+) [mitochondrion]
   Genes: ILV5 [YLR355C]

541. dihydroxy-acid dehydratase (2,3-dihydroxy-3-methylbutanoate) (No1) (r_0352No1)
   (R)-2,3-dihydroxy-3-methylbutanoate [mitochondrion] + 1.1111e-05 prot_P39522 [cytoplasm] => 3-methyl-2-oxobutanoate [mitochondrion] + H2O [mitochondrion]
   Genes: ILV3 [YJR016C]

542. acetolactate synthase (No2) (r_0097No2)
   3.4507e-05 prot_P07342 [cytoplasm] + pmet_r_0097 [mitochondrion] => 2-acetyllactic acid [mitochondrion] + carbon dioxide [mitochondrion]
   Genes: ILV2 [YMR108W]

543. pyruvate dehydrogenase (No1) (r_0961No1)
   coenzyme A [mitochondrion] + NAD [mitochondrion] + pyruvate [mitochondrion] + 3.9739e-06 prot_P09624 [cytoplasm] + 3.9739e-06 prot_P12695 [cytoplasm] + 3.9739e-06 prot_P16387 [cytoplasm] + 3.9739e-06 prot_P16451 [cytoplasm] + 3.9739e-06 prot_P32473 [cytoplasm] => acetyl-CoA [mitochondrion] + carbon dioxide [mitochondrion] + NADH [mitochondrion]
   Genes: PDB1 [YBR221C] and PDA1 [YER178W] and LPD1 [YFL018C] and PDX1 [YGR193C] and LAT1 [YNL071W]

544. nucleoside diphosphate kinase (No1) (r_0796No1)
   ATP + dADP + 1.0522e-06 prot_P36010 => ADP + dATP  (cytoplasm)
   Genes: YNK1 [YKL067W]

545. nucleoside diphosphate kinase (No1) (r_0797No1)
   ATP + dCDP + 1.0522e-06 prot_P36010 => ADP + dCTP  (cytoplasm)
   Genes: YNK1 [YKL067W]

546. nucleoside diphosphate kinase (No1) (r_0798No1)
   ATP + dGDP + 1.0522e-06 prot_P36010 => ADP + dGTP  (cytoplasm)
   Genes: YNK1 [YKL067W]

547. nucleoside diphosphate kinase (No1) (r_0799No1)
   ATP + dTDP + 2.0886e-05 prot_P36010 => ADP + dTTP  (cytoplasm)
   Genes: YNK1 [YKL067W]

548. nucleoside diphosphate kinase (No1) (r_0800No1)
   ATP + GDP + 1.0522e-06 prot_P36010 => ADP + GTP  (cytoplasm)
   Genes: YNK1 [YKL067W]

549. nucleoside diphosphate kinase (No1) (r_0801No1)
   ATP + IDP + 1.0522e-06 prot_P36010 => ADP + ITP  (cytoplasm)
   Genes: YNK1 [YKL067W]

550. nucleoside-diphosphate kinase (ATP:UDP) (No1) (r_0811No1)
   ATP + UDP + 1.0522e-06 prot_P36010 => ADP + UTP  (cytoplasm)
   Genes: YNK1 [YKL067W]

551. O-acetylhomoserine (thiol)-lyase (No1) (r_0812No1)
   methanethiol + O-acetyl-L-homoserine + 1.1574e-06 prot_P06106 => acetate + H+ + L-methionine  (cytoplasm)
   Genes: MET17 [YLR303W]

552. O-acetylhomoserine (thiol)-lyase (No1) (r_0813No1)
   hydrogen sulfide + O-acetyl-L-homoserine + 2.3148e-05 prot_P06106 => acetate + H+ + L-homocysteine  (cytoplasm)
   Genes: MET17 [YLR303W]

553. porphobilinogen synthase (No1) (r_0935No1)
   2 5-aminolevulinate + 0.00022447 prot_P05373 => H+ + 2 H2O + porphobilinogen  (cytoplasm)
   Genes: HEM2 [YGL040C]

554. hydroxymethylbilane synthase (No1) (r_0557No1)
   H2O + 4 porphobilinogen + 0.0044444 prot_P28789 => 4 ammonium + preuroporphyrinogen  (cytoplasm)
   Genes: HEM3 [YDL205C]

555. uroporphyrinogen-III synthase (No1) (r_1083No1)
   preuroporphyrinogen + 3.1211e-07 prot_P06174 => H2O + uroporphyrinogen III  (cytoplasm)
   Genes: HEM4 [YOR278W]

556. uroporphyrinogen decarboxylase (uroporphyrinogen III) (No1) (r_1081No1)
   4 H+ + uroporphyrinogen III + 0.012494 prot_P32347 => 4 carbon dioxide + coproporphyrinogen III  (cytoplasm)
   Genes: HEM12 [YDR047W]

557. coproporphyrinogen oxidase (O2 required) (No1) (r_0304No1)
   coproporphyrinogen III + 2 H+ + oxygen + 0.01634 prot_P11353 => 2 carbon dioxide + 2 H2O + protoporphyrinogen  (cytoplasm)
   Genes: HEM13 [YDR044W]

558. proline oxidase (NAD) (No1) (r_0940No1)
   FAD [mitochondrion] + L-proline [mitochondrion] + 8.2919e-06 prot_P09368 [cytoplasm] => 1-pyrroline-5-carboxylate [mitochondrion] + FADH2 [mitochondrion]
   Genes: PUT1 [YLR142W]

559. protoporphyrinogen oxidase (No1) (r_0942No1)
   3 oxygen [mitochondrion] + 2 protoporphyrinogen [mitochondrion] + 0.00012684 prot_P40012 [cytoplasm] => 6 H2O [mitochondrion] + 2 protoporphyrin [mitochondrion]
   Genes: HEM14 [YER014W]

560. ferrochelatase (No1) (r_0436No1)
   iron(2+) [mitochondrion] + protoporphyrin [mitochondrion] + 0.00092593 prot_P16622 [cytoplasm] => ferroheme b [mitochondrion] + 2 H+ [mitochondrion]
   Genes: HEM15 [YOR176W]

561. Heme O synthase (No1) (r_0531No1)
   farnesyl diphosphate [mitochondrion] + ferroheme b [mitochondrion] + H2O [mitochondrion] + 8.4175e-05 prot_P21592 [cytoplasm] => diphosphate [mitochondrion] + heme o [mitochondrion]
   Genes: COX10 [YPL172C]

562. purine-nucleoside phosphorylase (No1) (r_0943No1)
   nicotinamide ribose + phosphate + 4.9603e-06 prot_Q07938 + 4.9603e-06 prot_Q04179 + 4.9603e-06 prot_Q05788 => alpha-D-ribose 1-phosphate(2-) + H+ + nicotinamide  (cytoplasm)
   Genes: URH1 [YDR400W] and MEU1 [YLR017W] and PNP1 [YLR209C]

563. pyrroline-5-carboxylate reductase (No1) (r_0957No1)
   1-pyrroline-5-carboxylate + 2 H+ + NADPH + 4.0026e-07 prot_P32263 => L-proline + NADP(+)  (cytoplasm)
   Genes: PRO3 [YER023W]

564. riboflavin kinase (No1) (r_0966No1)
   ATP [mitochondrion] + riboflavin [mitochondrion] + 0.0027778 prot_Q03778 [cytoplasm] => ADP [mitochondrion] + FMN [mitochondrion] + H+ [mitochondrion]
   Genes: FMN1 [YDR236C]

565. S-adenosyl-L-methionine:3-hexaprenyl-4,5-dihydroxylate O-methyltransferase (No1) (r_0985No1)
   3-hexaprenyl-4,5-dihydroxybenzoic acid [mitochondrion] + S-adenosyl-L-methionine [mitochondrion] + 3.9683e-05 prot_O13525 [cytoplasm] + 3.9683e-05 prot_P27680 [cytoplasm] + 3.9683e-05 prot_P27697 [cytoplasm] + 3.9683e-05 prot_P41735 [cytoplasm] + 3.9683e-05 prot_P49017 [cytoplasm] + 3.9683e-05 prot_P53318 [cytoplasm] + 3.9683e-05 prot_Q05779 [cytoplasm] => 3-hexaprenyl-4-hydroxy-5-methoxybenzoic acid [mitochondrion] + H+ [mitochondrion] + S-adenosyl-L-homocysteine [mitochondrion]
   Genes: COQ4 [YDR204W] and COQ8 [YGL119W] and COQ6 [YGR255C] and COQ9 [YLR201C] and COQ5 [YML110C] and COQ3 [YOL096C] and CAT5 [YOR125C]

566. squalene epoxidase (NAD) (No1) (r_1010No1)
   H+ [endoplasmic reticulum] + NADH [endoplasmic reticulum] + oxygen [endoplasmic reticulum] + squalene [endoplasmic reticulum] + 0.003655 prot_P32476 [cytoplasm] => (S)-2,3-epoxysqualene [endoplasmic reticulum] + H2O [endoplasmic reticulum] + NAD [endoplasmic reticulum]
   Genes: ERG1 [YGR175C]

567. squalene epoxidase (NADP) (No1) (r_1011No1)
   H+ [endoplasmic reticulum] + NADPH [endoplasmic reticulum] + oxygen [endoplasmic reticulum] + squalene [endoplasmic reticulum] + 0.003655 prot_P32476 [cytoplasm] => (S)-2,3-epoxysqualene [endoplasmic reticulum] + H2O [endoplasmic reticulum] + NADP(+) [endoplasmic reticulum]
   Genes: ERG1 [YGR175C]

568. tetrahydrofolate aminomethyltransferase (No1) (r_1030No1)
   5,10-methenyl-THF [mitochondrion] + H2O [mitochondrion] + 1.6898e-07 prot_P09624 [cytoplasm] + 1.6898e-07 prot_P39726 [cytoplasm] + 1.6898e-07 prot_P48015 [cytoplasm] + 1.6898e-07 prot_P49095 [cytoplasm] => 5-formyltetrahydrofolic acid [mitochondrion] + H+ [mitochondrion]
   Genes: GCV3 [YAL044C] and GCV1 [YDR019C] and LPD1 [YFL018C] and GCV2 [YMR189W]

569. trans-pentaprenyltranstransferase (No1) (r_1047No1)
   isopentenyl diphosphate [mitochondrion] + pentaprenyl diphosphate [mitochondrion] + 0.0075075 prot_P18900 [cytoplasm] => diphosphate [mitochondrion] + hexaprenyl diphosphate [mitochondrion]
   Genes: COQ1 [YBR003W]

570. hydroxybenzoate octaprenyltransferase (No1) (r_0555No1)
   4-hydroxybenzoate [mitochondrion] + hexaprenyl diphosphate [mitochondrion] + 0.036619 prot_P32378 [cytoplasm] => 3-hexaprenyl-4-hydroxybenzoic acid [mitochondrion] + diphosphate [mitochondrion]
   Genes: COQ2 [YNR041C]

571. elongase I (3-oxotetradecanoyl-CoA) (No1) (r_2154No1)
   lauroyl-CoA [endoplasmic reticulum membrane] + malonyl-CoA [endoplasmic reticulum membrane] + H+ [endoplasmic reticulum membrane] + 0.00010288 prot_P39540 [cytoplasm] => carbon dioxide [endoplasmic reticulum membrane] + coenzyme A [endoplasmic reticulum membrane] + 3-oxotetradecanoyl-CoA [endoplasmic reticulum membrane]
   Genes: ELO1 [YJL196C]

572. B-ketoacyl-CoA reductase ((S)-3-hydroxytetradecanoyl-CoA) (No1) (r_2161No1)
   H+ [endoplasmic reticulum membrane] + 3-oxotetradecanoyl-CoA [endoplasmic reticulum membrane] + NADPH [endoplasmic reticulum membrane] + 2.3641e-06 prot_P38286 [cytoplasm] => NADP(+) [endoplasmic reticulum membrane] + (S)-3-hydroxytetradecanoyl-CoA [endoplasmic reticulum membrane]
   Genes: IFA38 [YBR159W]

573. B-hydroxyacyl-CoA dehydratase (trans-tetradec-2-enoyl-CoA) (No1) (r_2168No1)
   (S)-3-hydroxytetradecanoyl-CoA [endoplasmic reticulum membrane] + 2.9551e-10 prot_P40857 [cytoplasm] => H2O [endoplasmic reticulum membrane] + trans-tetradec-2-enoyl-CoA [endoplasmic reticulum membrane]
   Genes: PHS1 [YJL097W]

574. trans-2-enoyl-CoA reductase (n-C14:0CoA) (No1) (r_2175No1)
   H+ [endoplasmic reticulum membrane] + NADPH [endoplasmic reticulum membrane] + trans-tetradec-2-enoyl-CoA [endoplasmic reticulum membrane] + 0.0064599 prot_Q99190 [cytoplasm] => myristoyl-CoA [endoplasmic reticulum membrane] + NADP(+) [endoplasmic reticulum membrane]
   Genes: TSC13 [YDL015C]

575. elongase I (3-oxopalmitoyl-CoA) (No1) (r_2155No1)
   malonyl-CoA [endoplasmic reticulum membrane] + H+ [endoplasmic reticulum membrane] + myristoyl-CoA [endoplasmic reticulum membrane] + 2.0129e-05 prot_P39540 [cytoplasm] => carbon dioxide [endoplasmic reticulum membrane] + coenzyme A [endoplasmic reticulum membrane] + 3-oxopalmitoyl-CoA [endoplasmic reticulum membrane]
   Genes: ELO1 [YJL196C]

576. B-ketoacyl-CoA reductase ((S)-3-hydroxypalmitoyl-CoA) (No1) (r_2162No1)
   H+ [endoplasmic reticulum membrane] + 3-oxopalmitoyl-CoA [endoplasmic reticulum membrane] + NADPH [endoplasmic reticulum membrane] + 2.3641e-06 prot_P38286 [cytoplasm] => NADP(+) [endoplasmic reticulum membrane] + (S)-3-hydroxypalmitoyl-CoA [endoplasmic reticulum membrane]
   Genes: IFA38 [YBR159W]

577. B-hydroxyacyl-CoA dehydratase (trans-hexadec-2-enoyl-CoA) (No1) (r_2169No1)
   (S)-3-hydroxypalmitoyl-CoA [endoplasmic reticulum membrane] + 2.9551e-10 prot_P40857 [cytoplasm] => H2O [endoplasmic reticulum membrane] + trans-hexadec-2-enoyl-CoA [endoplasmic reticulum membrane]
   Genes: PHS1 [YJL097W]

578. trans-2-enoyl-CoA reductase (n-C16:0CoA) (No1) (r_2176No1)
   H+ [endoplasmic reticulum membrane] + NADPH [endoplasmic reticulum membrane] + trans-hexadec-2-enoyl-CoA [endoplasmic reticulum membrane] + 0.0064599 prot_Q99190 [cytoplasm] => palmitoyl-CoA [endoplasmic reticulum membrane] + NADP(+) [endoplasmic reticulum membrane]
   Genes: TSC13 [YDL015C]

579. elongase II (3-oxooctadecanoyl-CoA) (No1) (r_2156No1)
   malonyl-CoA [endoplasmic reticulum membrane] + H+ [endoplasmic reticulum membrane] + palmitoyl-CoA [endoplasmic reticulum membrane] + 0.00010288 prot_P25358 [cytoplasm] => carbon dioxide [endoplasmic reticulum membrane] + coenzyme A [endoplasmic reticulum membrane] + 3-oxooctadecanoyl-CoA [endoplasmic reticulum membrane]
   Genes: ELO2 [YCR034W]

580. B-ketoacyl-CoA reductase (3-hydroxyoctadecanoyl-CoA) (No1) (r_2163No1)
   H+ [endoplasmic reticulum membrane] + 3-oxooctadecanoyl-CoA [endoplasmic reticulum membrane] + NADPH [endoplasmic reticulum membrane] + 2.3641e-06 prot_P38286 [cytoplasm] => NADP(+) [endoplasmic reticulum membrane] + 3-hydroxyoctadecanoyl-CoA [endoplasmic reticulum membrane]
   Genes: IFA38 [YBR159W]

581. B-hydroxyacyl-CoA dehydratase (trans-octadec-2-enoyl-CoA) (No1) (r_2170No1)
   3-hydroxyoctadecanoyl-CoA [endoplasmic reticulum membrane] + 2.9551e-10 prot_P40857 [cytoplasm] => H2O [endoplasmic reticulum membrane] + trans-octadec-2-enoyl-CoA [endoplasmic reticulum membrane]
   Genes: PHS1 [YJL097W]

582. trans-2-enoyl-CoA reductase (n-C18:0CoA) (No1) (r_2177No1)
   H+ [endoplasmic reticulum membrane] + NADPH [endoplasmic reticulum membrane] + trans-octadec-2-enoyl-CoA [endoplasmic reticulum membrane] + 0.0064599 prot_Q99190 [cytoplasm] => stearoyl-CoA [endoplasmic reticulum membrane] + NADP(+) [endoplasmic reticulum membrane]
   Genes: TSC13 [YDL015C]

583. elongase II or III (3-oxoicosanoyl-CoA) (arm) (arm_r_2157)
   malonyl-CoA + H+ + stearoyl-CoA => pmet_r_2157  (endoplasmic reticulum membrane)
   Genes: ELO2 [YCR034W] or ELO3 [YLR372W]

584. elongase II or III (3-oxoicosanoyl-CoA) (No1) (r_2157No1)
   0.00010288 prot_P25358 [cytoplasm] + pmet_r_2157 [endoplasmic reticulum membrane] => carbon dioxide [endoplasmic reticulum membrane] + coenzyme A [endoplasmic reticulum membrane] + 3-oxoicosanoyl-CoA [endoplasmic reticulum membrane]
   Genes: ELO2 [YCR034W]

585. B-ketoacyl-CoA reductase (3-hydroxyicosanoyl-CoA) (No1) (r_2164No1)
   H+ [endoplasmic reticulum membrane] + 3-oxoicosanoyl-CoA [endoplasmic reticulum membrane] + NADPH [endoplasmic reticulum membrane] + 2.3641e-06 prot_P38286 [cytoplasm] => NADP(+) [endoplasmic reticulum membrane] + 3-hydroxyicosanoyl-CoA [endoplasmic reticulum membrane]
   Genes: IFA38 [YBR159W]

586. B-hydroxyacyl-CoA dehydratase (trans-icos-2-enoyl-CoA) (No1) (r_2171No1)
   3-hydroxyicosanoyl-CoA [endoplasmic reticulum membrane] + 2.9551e-10 prot_P40857 [cytoplasm] => H2O [endoplasmic reticulum membrane] + trans-icos-2-enoyl-CoA [endoplasmic reticulum membrane]
   Genes: PHS1 [YJL097W]

587. trans-2-enoyl-CoA reductase (n-C20:0CoA) (No1) (r_2178No1)
   H+ [endoplasmic reticulum membrane] + NADPH [endoplasmic reticulum membrane] + trans-icos-2-enoyl-CoA [endoplasmic reticulum membrane] + 0.0064599 prot_Q99190 [cytoplasm] => icosanoyl-CoA [endoplasmic reticulum membrane] + NADP(+) [endoplasmic reticulum membrane]
   Genes: TSC13 [YDL015C]

588. elongase II or III (3-oxodocosanoyl-CoA) (arm) (arm_r_2158)
   malonyl-CoA + H+ + icosanoyl-CoA => pmet_r_2158  (endoplasmic reticulum membrane)
   Genes: ELO2 [YCR034W] or ELO3 [YLR372W]

589. elongase II or III (3-oxodocosanoyl-CoA) (No1) (r_2158No1)
   0.00010288 prot_P25358 [cytoplasm] + pmet_r_2158 [endoplasmic reticulum membrane] => carbon dioxide [endoplasmic reticulum membrane] + coenzyme A [endoplasmic reticulum membrane] + 3-oxodocosanoyl-CoA [endoplasmic reticulum membrane]
   Genes: ELO2 [YCR034W]

590. B-ketoacyl-CoA reductase (3-hydroxydocosanoyl-CoA) (No1) (r_2165No1)
   H+ [endoplasmic reticulum membrane] + 3-oxodocosanoyl-CoA [endoplasmic reticulum membrane] + NADPH [endoplasmic reticulum membrane] + 2.3641e-06 prot_P38286 [cytoplasm] => NADP(+) [endoplasmic reticulum membrane] + 3-hydroxydocosanoyl-CoA [endoplasmic reticulum membrane]
   Genes: IFA38 [YBR159W]

591. B-hydroxyacyl-CoA dehydratase (trans-docos-2-enoyl-CoA) (No1) (r_2172No1)
   3-hydroxydocosanoyl-CoA [endoplasmic reticulum membrane] + 2.9551e-10 prot_P40857 [cytoplasm] => H2O [endoplasmic reticulum membrane] + trans-docos-2-enoyl-CoA [endoplasmic reticulum membrane]
   Genes: PHS1 [YJL097W]

592. trans-2-enoyl-CoA reductase (n-C22:0CoA) (No1) (r_2179No1)
   H+ [endoplasmic reticulum membrane] + NADPH [endoplasmic reticulum membrane] + trans-docos-2-enoyl-CoA [endoplasmic reticulum membrane] + 0.0064599 prot_Q99190 [cytoplasm] => docosanoyl-CoA [endoplasmic reticulum membrane] + NADP(+) [endoplasmic reticulum membrane]
   Genes: TSC13 [YDL015C]

593. elongase II or III (3-oxotetracosanoyl-CoA) (arm) (arm_r_2159)
   malonyl-CoA + H+ + docosanoyl-CoA => pmet_r_2159  (endoplasmic reticulum membrane)
   Genes: ELO2 [YCR034W] or ELO3 [YLR372W]

594. elongase II or III (3-oxotetracosanoyl-CoA) (No1) (r_2159No1)
   0.00010288 prot_P25358 [cytoplasm] + pmet_r_2159 [endoplasmic reticulum membrane] => carbon dioxide [endoplasmic reticulum membrane] + coenzyme A [endoplasmic reticulum membrane] + 3-oxotetracosanoyl-CoA [endoplasmic reticulum membrane]
   Genes: ELO2 [YCR034W]

595. B-ketoacyl-CoA reductase (3-hydroxytetracosanoyl-CoA) (No1) (r_2166No1)
   H+ [endoplasmic reticulum membrane] + 3-oxotetracosanoyl-CoA [endoplasmic reticulum membrane] + NADPH [endoplasmic reticulum membrane] + 2.3641e-06 prot_P38286 [cytoplasm] => NADP(+) [endoplasmic reticulum membrane] + 3-hydroxytetracosanoyl-CoA [endoplasmic reticulum membrane]
   Genes: IFA38 [YBR159W]

596. B-hydroxyacyl-CoA dehydratase (trans-tetracos-2-enoyl-CoA) (No1) (r_2173No1)
   3-hydroxytetracosanoyl-CoA [endoplasmic reticulum membrane] + 2.9551e-10 prot_P40857 [cytoplasm] => H2O [endoplasmic reticulum membrane] + trans-tetracos-2-enoyl-CoA [endoplasmic reticulum membrane]
   Genes: PHS1 [YJL097W]

597. trans-2-enoyl-CoA reductase (n-C24:0CoA) (No1) (r_2180No1)
   H+ [endoplasmic reticulum membrane] + NADPH [endoplasmic reticulum membrane] + trans-tetracos-2-enoyl-CoA [endoplasmic reticulum membrane] + 0.0064599 prot_Q99190 [cytoplasm] => tetracosanoyl-CoA [endoplasmic reticulum membrane] + NADP(+) [endoplasmic reticulum membrane]
   Genes: TSC13 [YDL015C]

598. elongase III (3-oxohexacosanoyl-CoA) (No1) (r_2160No1)
   malonyl-CoA [endoplasmic reticulum membrane] + H+ [endoplasmic reticulum membrane] + tetracosanoyl-CoA [endoplasmic reticulum membrane] + 0.00010288 prot_P40319 [cytoplasm] => carbon dioxide [endoplasmic reticulum membrane] + coenzyme A [endoplasmic reticulum membrane] + 3-oxohexacosanoyl-CoA [endoplasmic reticulum membrane]
   Genes: ELO3 [YLR372W]

599. B-ketoacyl-CoA reductase ((S)-3-hydroxyhexacosanoyl-CoA) (No1) (r_2167No1)
   H+ [endoplasmic reticulum membrane] + 3-oxohexacosanoyl-CoA [endoplasmic reticulum membrane] + NADPH [endoplasmic reticulum membrane] + 2.3641e-06 prot_P38286 [cytoplasm] => NADP(+) [endoplasmic reticulum membrane] + (S)-3-hydroxyhexacosanoyl-CoA [endoplasmic reticulum membrane]
   Genes: IFA38 [YBR159W]

600. B-hydroxyacyl-CoA dehydratase (trans-hexacos-2-enoyl-CoA) (No1) (r_2174No1)
   (S)-3-hydroxyhexacosanoyl-CoA [endoplasmic reticulum membrane] + 2.9551e-10 prot_P40857 [cytoplasm] => H2O [endoplasmic reticulum membrane] + trans-hexacos-2-enoyl-CoA [endoplasmic reticulum membrane]
   Genes: PHS1 [YJL097W]

601. trans-2-enoyl-CoA reductase (n-C26:0CoA) (No1) (r_2181No1)
   H+ [endoplasmic reticulum membrane] + NADPH [endoplasmic reticulum membrane] + trans-hexacos-2-enoyl-CoA [endoplasmic reticulum membrane] + 0.0064599 prot_Q99190 [cytoplasm] => NADP(+) [endoplasmic reticulum membrane] + hexacosanoyl-CoA [endoplasmic reticulum membrane]
   Genes: TSC13 [YDL015C]

602. B-hydroxyacyl-CoA dehydratase (trans-hexacos-2-enoyl-CoA) (reversible) (No1) (r_2174_REVNo1)
   H2O [endoplasmic reticulum membrane] + trans-hexacos-2-enoyl-CoA [endoplasmic reticulum membrane] + 2.9551e-10 prot_P40857 [cytoplasm] => (S)-3-hydroxyhexacosanoyl-CoA [endoplasmic reticulum membrane]
   Genes: PHS1 [YJL097W]

603. B-hydroxyacyl-CoA dehydratase (trans-tetracos-2-enoyl-CoA) (reversible) (No1) (r_2173_REVNo1)
   H2O [endoplasmic reticulum membrane] + trans-tetracos-2-enoyl-CoA [endoplasmic reticulum membrane] + 2.9551e-10 prot_P40857 [cytoplasm] => 3-hydroxytetracosanoyl-CoA [endoplasmic reticulum membrane]
   Genes: PHS1 [YJL097W]

604. elongase II or III (3-oxotetracosanoyl-CoA) (No2) (r_2159No2)
   0.00010288 prot_P40319 [cytoplasm] + pmet_r_2159 [endoplasmic reticulum membrane] => carbon dioxide [endoplasmic reticulum membrane] + coenzyme A [endoplasmic reticulum membrane] + 3-oxotetracosanoyl-CoA [endoplasmic reticulum membrane]
   Genes: ELO3 [YLR372W]

605. B-hydroxyacyl-CoA dehydratase (trans-docos-2-enoyl-CoA) (reversible) (No1) (r_2172_REVNo1)
   H2O [endoplasmic reticulum membrane] + trans-docos-2-enoyl-CoA [endoplasmic reticulum membrane] + 2.9551e-10 prot_P40857 [cytoplasm] => 3-hydroxydocosanoyl-CoA [endoplasmic reticulum membrane]
   Genes: PHS1 [YJL097W]

606. elongase II or III (3-oxodocosanoyl-CoA) (No2) (r_2158No2)
   0.00010288 prot_P40319 [cytoplasm] + pmet_r_2158 [endoplasmic reticulum membrane] => carbon dioxide [endoplasmic reticulum membrane] + coenzyme A [endoplasmic reticulum membrane] + 3-oxodocosanoyl-CoA [endoplasmic reticulum membrane]
   Genes: ELO3 [YLR372W]

607. B-hydroxyacyl-CoA dehydratase (trans-icos-2-enoyl-CoA) (reversible) (No1) (r_2171_REVNo1)
   H2O [endoplasmic reticulum membrane] + trans-icos-2-enoyl-CoA [endoplasmic reticulum membrane] + 2.9551e-10 prot_P40857 [cytoplasm] => 3-hydroxyicosanoyl-CoA [endoplasmic reticulum membrane]
   Genes: PHS1 [YJL097W]

608. elongase II or III (3-oxoicosanoyl-CoA) (No2) (r_2157No2)
   pmet_r_2157 [endoplasmic reticulum membrane] + 0.00010288 prot_P40319 [cytoplasm] => carbon dioxide [endoplasmic reticulum membrane] + coenzyme A [endoplasmic reticulum membrane] + 3-oxoicosanoyl-CoA [endoplasmic reticulum membrane]
   Genes: ELO3 [YLR372W]

609. glycerol-3-phosphate acyltransferase (18:0), ER membrane (No1) (r_2310No1)
   stearoyl-CoA [endoplasmic reticulum membrane] + glycerol 3-phosphate [endoplasmic reticulum membrane] + 0.0030259 prot_P36148 [cytoplasm] => coenzyme A [endoplasmic reticulum membrane] + 1-acyl-sn-glycerol 3-phosphate (18:0) [endoplasmic reticulum membrane]
   Genes: GPT2 [YKR067W]

610. 1-acyl-sn-glycerol-3-phosphate acyltransferase (1-18:0, 2-16:1), ER membrane (No1) (r_2336No1)
   palmitoleoyl-CoA(4-) [endoplasmic reticulum membrane] + 1-acyl-sn-glycerol 3-phosphate (18:0) [endoplasmic reticulum membrane] + 8.2305e-06 prot_Q08548 [cytoplasm] => coenzyme A [endoplasmic reticulum membrane] + phosphatidate (1-18:0, 2-16:1) [endoplasmic reticulum membrane]
   Genes: ALE1 [YOR175C]

611. PA phosphatase (1-18:0, 2-16:1), ER membrane (No1) (r_2348No1)
   H2O [endoplasmic reticulum membrane] + phosphatidate (1-18:0, 2-16:1) [endoplasmic reticulum membrane] + 2.4002e-05 prot_P32567 [cytoplasm] => phosphate [endoplasmic reticulum membrane] + diglyceride (1-18:0, 2-16:1) [endoplasmic reticulum membrane]
   Genes: PAH1 [YMR165C]

612. DAG kinase (1-18:0, 2-16:1), ER membrane (No1) (r_2514No1)
   diglyceride (1-18:0, 2-16:1) [endoplasmic reticulum membrane] + CTP [endoplasmic reticulum membrane] + 1.3889e-05 prot_Q12382 [cytoplasm] => H+ [endoplasmic reticulum membrane] + phosphatidate (1-18:0, 2-16:1) [endoplasmic reticulum membrane] + CDP [endoplasmic reticulum membrane]
   Genes: DGK1 [YOR311C]

613. CDP-diacylglycerol synthase (1-18:0, 2-16:1), ER membrane (No1) (r_2434No1)
   H+ [endoplasmic reticulum membrane] + phosphatidate (1-18:0, 2-16:1) [endoplasmic reticulum membrane] + CTP [endoplasmic reticulum membrane] + 3.1141e-05 prot_P38221 [cytoplasm] => diphosphate [endoplasmic reticulum membrane] + CDP-diacylglycerol (1-18:0, 2-16:1) [endoplasmic reticulum membrane]
   Genes: CDS1 [YBR029C]

614. PS synthase (1-18:0, 2-16:1), ER membrane (No1) (r_2448No1)
   CDP-diacylglycerol (1-18:0, 2-16:1) [endoplasmic reticulum membrane] + L-serine [endoplasmic reticulum membrane] + 8.547e-07 prot_P08456 [cytoplasm] => H+ [endoplasmic reticulum membrane] + CMP [endoplasmic reticulum membrane] + phosphatidyl-L-serine (1-18:0, 2-16:1) [endoplasmic reticulum membrane]
   Genes: CHO1 [YER026C]

615. CDP-diacylglycerol synthase (1-18:0, 2-16:1), ER membrane (reversible) (No1) (r_2434_REVNo1)
   diphosphate [endoplasmic reticulum membrane] + CDP-diacylglycerol (1-18:0, 2-16:1) [endoplasmic reticulum membrane] + 3.1141e-05 prot_P38221 [cytoplasm] => H+ [endoplasmic reticulum membrane] + phosphatidate (1-18:0, 2-16:1) [endoplasmic reticulum membrane] + CTP [endoplasmic reticulum membrane]
   Genes: CDS1 [YBR029C]

616. CDP-diacylglycerol synthase (1-16:0, 2-16:1), ER membrane (No1) (r_2432No1)
   H+ [endoplasmic reticulum membrane] + phosphatidate (1-16:0, 2-16:1) [endoplasmic reticulum membrane] + CTP [endoplasmic reticulum membrane] + 3.1141e-05 prot_P38221 [cytoplasm] => diphosphate [endoplasmic reticulum membrane] + CDP-diacylglycerol (1-16:0, 2-16:1) [endoplasmic reticulum membrane]
   Genes: CDS1 [YBR029C]

617. PS synthase (1-16:0, 2-16:1), ER membrane (No1) (r_2446No1)
   CDP-diacylglycerol (1-16:0, 2-16:1) [endoplasmic reticulum membrane] + L-serine [endoplasmic reticulum membrane] + 8.547e-07 prot_P08456 [cytoplasm] => H+ [endoplasmic reticulum membrane] + CMP [endoplasmic reticulum membrane] + phosphatidyl-L-serine (1-16:0, 2-16:1) [endoplasmic reticulum membrane]
   Genes: CHO1 [YER026C]

618. CDP-diacylglycerol synthase (1-16:0, 2-16:1), ER membrane (reversible) (No1) (r_2432_REVNo1)
   diphosphate [endoplasmic reticulum membrane] + CDP-diacylglycerol (1-16:0, 2-16:1) [endoplasmic reticulum membrane] + 3.1141e-05 prot_P38221 [cytoplasm] => H+ [endoplasmic reticulum membrane] + phosphatidate (1-16:0, 2-16:1) [endoplasmic reticulum membrane] + CTP [endoplasmic reticulum membrane]
   Genes: CDS1 [YBR029C]

619. PA phosphatase (1-16:0, 2-16:1), ER membrane (No1) (r_2344No1)
   H2O [endoplasmic reticulum membrane] + phosphatidate (1-16:0, 2-16:1) [endoplasmic reticulum membrane] + 2.4002e-05 prot_P32567 [cytoplasm] => phosphate [endoplasmic reticulum membrane] + diglyceride (1-16:0, 2-16:1) [endoplasmic reticulum membrane]
   Genes: PAH1 [YMR165C]

620. DAG kinase (1-16:0, 2-16:1), ER membrane (No1) (r_2512No1)
   diglyceride (1-16:0, 2-16:1) [endoplasmic reticulum membrane] + CTP [endoplasmic reticulum membrane] + 1.3889e-05 prot_Q12382 [cytoplasm] => H+ [endoplasmic reticulum membrane] + phosphatidate (1-16:0, 2-16:1) [endoplasmic reticulum membrane] + CDP [endoplasmic reticulum membrane]
   Genes: DGK1 [YOR311C]

621. ethanolaminephosphotransferase (1-16:0, 2-16:1), ER membrane (No1) (r_2520No1)
   diglyceride (1-16:0, 2-16:1) [endoplasmic reticulum membrane] + CDP-ethanolamine [endoplasmic reticulum membrane] + 0.0046975 prot_P22140 [cytoplasm] => H+ [endoplasmic reticulum membrane] + CMP [endoplasmic reticulum membrane] + phosphatidylethanolamine (1-16:0, 2-16:1) [endoplasmic reticulum membrane]
   Genes: EPT1 [YHR123W]

622. PE methyltransferase (1-16:0, 2-16:1), ER membrane (arm) (arm_r_2488)
   phosphatidylethanolamine (1-16:0, 2-16:1) + S-adenosyl-L-methionine => pmet_r_2488  (endoplasmic reticulum membrane)
   Genes: CHO2 [YGR157W] or OPI3 [YJR073C]

623. PE methyltransferase (1-16:0, 2-16:1), ER membrane (No1) (r_2488No1)
   pmet_r_2488 [endoplasmic reticulum membrane] + 9.7012e-06 prot_P05374 [cytoplasm] => H+ [endoplasmic reticulum membrane] + S-adenosyl-L-homocysteine [endoplasmic reticulum membrane] + phosphatidyl-N-methylethanolamine (1-16:0, 2-16:1) [endoplasmic reticulum membrane]
   Genes: CHO2 [YGR157W]

624. phosphatidyl-N-methylethanolamine methyltransferase (1-16:0, 2-16:1), ER membrane (No1) (r_2496No1)
   S-adenosyl-L-methionine [endoplasmic reticulum membrane] + phosphatidyl-N-methylethanolamine (1-16:0, 2-16:1) [endoplasmic reticulum membrane] + 9.7012e-06 prot_P05375 [cytoplasm] => H+ [endoplasmic reticulum membrane] + S-adenosyl-L-homocysteine [endoplasmic reticulum membrane] + phosphatidyl-N,N-dimethylethanolamine (1-16:0, 2-16:1) [endoplasmic reticulum membrane]
   Genes: OPI3 [YJR073C]

625. phosphatidyl-N,N-dimethylethanolamine methyltransferase (1-16:0, 2-16:1), ER membrane (No1) (r_2504No1)
   S-adenosyl-L-methionine [endoplasmic reticulum membrane] + phosphatidyl-N,N-dimethylethanolamine (1-16:0, 2-16:1) [endoplasmic reticulum membrane] + 9.7012e-06 prot_P05375 [cytoplasm] => H+ [endoplasmic reticulum membrane] + S-adenosyl-L-homocysteine [endoplasmic reticulum membrane] + phosphatidylcholine (1-16:0, 2-16:1) [endoplasmic reticulum membrane]
   Genes: OPI3 [YJR073C]

626. PE methyltransferase (1-16:0, 2-16:1), ER membrane (No2) (r_2488No2)
   pmet_r_2488 [endoplasmic reticulum membrane] + 9.7012e-06 prot_P05375 [cytoplasm] => H+ [endoplasmic reticulum membrane] + S-adenosyl-L-homocysteine [endoplasmic reticulum membrane] + phosphatidyl-N-methylethanolamine (1-16:0, 2-16:1) [endoplasmic reticulum membrane]
   Genes: OPI3 [YJR073C]

627. cholinephosphotransferase (1-16:0, 2-16:1), ER membrane (arm) (arm_r_2528)
   diglyceride (1-16:0, 2-16:1) + CDP-choline => pmet_r_2528  (endoplasmic reticulum membrane)
   Genes: EPT1 [YHR123W] or CPT1 [YNL130C]

628. cholinephosphotransferase (1-16:0, 2-16:1), ER membrane (No1) (r_2528No1)
   0.0046975 prot_P22140 [cytoplasm] + pmet_r_2528 [endoplasmic reticulum membrane] => H+ [endoplasmic reticulum membrane] + CMP [endoplasmic reticulum membrane] + phosphatidylcholine (1-16:0, 2-16:1) [endoplasmic reticulum membrane]
   Genes: EPT1 [YHR123W]

629. cholinephosphotransferase (1-16:0, 2-16:1), ER membrane (No2) (r_2528No2)
   pmet_r_2528 [endoplasmic reticulum membrane] + 0.99562 prot_P17898 [cytoplasm] => H+ [endoplasmic reticulum membrane] + CMP [endoplasmic reticulum membrane] + phosphatidylcholine (1-16:0, 2-16:1) [endoplasmic reticulum membrane]
   Genes: CPT1 [YNL130C]

630. CDP-diacylglycerol synthase (1-16:1, 2-16:1), ER membrane (No1) (r_2433No1)
   H+ [endoplasmic reticulum membrane] + phosphatidate (1-16:1, 2-16:1) [endoplasmic reticulum membrane] + CTP [endoplasmic reticulum membrane] + 3.1141e-05 prot_P38221 [cytoplasm] => diphosphate [endoplasmic reticulum membrane] + CDP-diacylglycerol (1-16:1, 2-16:1) [endoplasmic reticulum membrane]
   Genes: CDS1 [YBR029C]

631. PS synthase (1-16:1, 2-16:1), ER membrane (No1) (r_2447No1)
   CDP-diacylglycerol (1-16:1, 2-16:1) [endoplasmic reticulum membrane] + L-serine [endoplasmic reticulum membrane] + 8.547e-07 prot_P08456 [cytoplasm] => H+ [endoplasmic reticulum membrane] + CMP [endoplasmic reticulum membrane] + phosphatidyl-L-serine (1-16:1, 2-16:1) [endoplasmic reticulum membrane]
   Genes: CHO1 [YER026C]

632. CDP-diacylglycerol synthase (1-16:1, 2-16:1), ER membrane (reversible) (No1) (r_2433_REVNo1)
   diphosphate [endoplasmic reticulum membrane] + CDP-diacylglycerol (1-16:1, 2-16:1) [endoplasmic reticulum membrane] + 3.1141e-05 prot_P38221 [cytoplasm] => H+ [endoplasmic reticulum membrane] + phosphatidate (1-16:1, 2-16:1) [endoplasmic reticulum membrane] + CTP [endoplasmic reticulum membrane]
   Genes: CDS1 [YBR029C]

633. PA phosphatase (1-16:1, 2-16:1), ER membrane (No1) (r_2346No1)
   H2O [endoplasmic reticulum membrane] + phosphatidate (1-16:1, 2-16:1) [endoplasmic reticulum membrane] + 2.4002e-05 prot_P32567 [cytoplasm] => phosphate [endoplasmic reticulum membrane] + diglyceride (1-16:1, 2-16:1) [endoplasmic reticulum membrane]
   Genes: PAH1 [YMR165C]

634. DAG kinase (1-16:1, 2-16:1), ER membrane (No1) (r_2513No1)
   diglyceride (1-16:1, 2-16:1) [endoplasmic reticulum membrane] + CTP [endoplasmic reticulum membrane] + 1.3889e-05 prot_Q12382 [cytoplasm] => H+ [endoplasmic reticulum membrane] + phosphatidate (1-16:1, 2-16:1) [endoplasmic reticulum membrane] + CDP [endoplasmic reticulum membrane]
   Genes: DGK1 [YOR311C]

635. ethanolaminephosphotransferase (1-16:1, 2-16:1), ER membrane (No1) (r_2521No1)
   diglyceride (1-16:1, 2-16:1) [endoplasmic reticulum membrane] + CDP-ethanolamine [endoplasmic reticulum membrane] + 0.0046975 prot_P22140 [cytoplasm] => H+ [endoplasmic reticulum membrane] + CMP [endoplasmic reticulum membrane] + phosphatidylethanolamine (1-16:1, 2-16:1) [endoplasmic reticulum membrane]
   Genes: EPT1 [YHR123W]

636. PE methyltransferase (1-16:1, 2-16:1), ER membrane (arm) (arm_r_2489)
   S-adenosyl-L-methionine + phosphatidylethanolamine (1-16:1, 2-16:1) => pmet_r_2489  (endoplasmic reticulum membrane)
   Genes: CHO2 [YGR157W] or OPI3 [YJR073C]

637. PE methyltransferase (1-16:1, 2-16:1), ER membrane (No1) (r_2489No1)
   9.7012e-06 prot_P05374 [cytoplasm] + pmet_r_2489 [endoplasmic reticulum membrane] => H+ [endoplasmic reticulum membrane] + S-adenosyl-L-homocysteine [endoplasmic reticulum membrane] + phosphatidyl-N-methylethanolamine (1-16:1, 2-16:1) [endoplasmic reticulum membrane]
   Genes: CHO2 [YGR157W]

638. phosphatidyl-N-methylethanolamine methyltransferase (1-16:1, 2-16:1), ER membrane (No1) (r_2497No1)
   S-adenosyl-L-methionine [endoplasmic reticulum membrane] + phosphatidyl-N-methylethanolamine (1-16:1, 2-16:1) [endoplasmic reticulum membrane] + 9.7012e-06 prot_P05375 [cytoplasm] => H+ [endoplasmic reticulum membrane] + S-adenosyl-L-homocysteine [endoplasmic reticulum membrane] + phosphatidyl-N,N-dimethylethanolamine (1-16:1, 2-16:1) [endoplasmic reticulum membrane]
   Genes: OPI3 [YJR073C]